Shewanella_baltica_A7_bc53_testmultiplegenomes (TheMEMOLab/SalmonMicrobialGenomeAtlas_SMGA): genome-scale metabolic model of Shewanella baltica
File Shewanella_baltica_A7_bc53_testmultiplegenomes.mat in the GitHub repository TheMEMOLab/SalmonMicrobialGenomeAtlas_SMGA.
Created by DEMETER, Molecular Systems Physiology group

The model has 1349 reactions, 1139 metabolites and 931 genes. Metabolites by compartment: cytosol 1007, extracellular space 132.

Subsystems (reactions, genes):
- Glycerophospholipid metabolism: 153, 31
- Transport, extracellular: 150, 106
- Exchange/demand reaction: 141, 104
- Nucleotide interconversion: 85, 57
- Fatty acid synthesis: 82, 31
- Valine, leucine, and isoleucine metabolism: 36, 32
- Cell wall biosynthesis: 33, 32
- Lipopolysaccharide biosynthesis: 30, 21
- Glycolysis/gluconeogenesis: 27, 26
- Methionine and cysteine metabolism: 24, 32
- Arginine and proline metabolism: 23, 22
- Glycine, serine, alanine, and threonine metabolism: 23, 29
- Folate metabolism: 23, 27
- Fatty acid oxidation: 22, 11
- Ubiquinone and other terpenoid-quinone biosynthesis: 22, 15
- Pyruvate metabolism: 22, 29
- Reactions with no subsystem: 21, 33
- Pentose phosphate pathway: 21, 20
- Pyrimidine synthesis: 20, 11
- Peptide metabolism: 18, 10
- Citric acid cycle: 17, 20
- Vitamin B12 metabolism: 17, 12
- NAD metabolism: 17, 20
- Starch and sucrose metabolism: 15, 10
- Purine synthesis: 15, 14
- Histidine metabolism: 15, 17
- Pyrimidine catabolism: 14, 13
- Phenylalanine metabolism: 14, 20
- Terpenoid backbone biosynthesis: 13, 8
- Aminosugar metabolism: 12, 15
- CoA synthesis: 12, 11
- Vitamin B6 metabolism: 11, 8
- Purine catabolism: 11, 12
- Alanine and aspartate metabolism: 11, 15
- Lysine metabolism: 11, 7
- Vitamin B2 metabolism: 11, 17
- Tryptophan metabolism: 10, 9
- Glutamate metabolism: 10, 29
- Tyrosine metabolism: 9, 12
- Heme synthesis: 9, 11
- Glutathione metabolism: 8, 17
- Thiamine metabolism: 8, 3
- Butanoate metabolism: 7, 8
- Propanoate metabolism: 7, 15
- Glyoxylate and dicarboxylate metabolism: 7, 16
- Urea cycle: 6, 24
- Biotin metabolism: 6, 7
- Cholesterol metabolism: 6, 3
- Galactose metabolism: 6, 10
- Sulfur metabolism: 6, 9
- Beta-alanine metabolism: 4, 3
- Nucleotide salvage pathway: 4, 4
- Nitrogen metabolism: 4, 3
- Tetrahydrobiopterin metabolism: 4, 3
- Unassigned: 4, 3
- Benzoate degradation: 3, 5
- Oxidative phosphorylation: 3, 3
- Fructose and mannose metabolism: 3, 3
- Inositol phosphate metabolism: 3, 1
- Others: 3, 3
- ROS detoxification: 3, 5
- Pentose and glucuronate interconversions: 2, 2
- Methane metabolism: 2, 1
- Nucleotide sugar metabolism: 2, 5
- Selenoamino acid metabolism: 2, 2
- Aminobenzoate degradation: 1, 5
- Caprolactam degradation: 1, 2
- Miscellaneous: 1, 1
- Geraniol degradation: 1, 1
- Biosynthesis of siderophore group nonribosomal peptides: 1, 2
- Histone phosphorylation: 1, 1